CC (cumbof/muODE): pyruvate fermentation to ethanol III
Organism: an organism or community that the file does not name
21 reactions and 5 genes.

1. Ethanol:NAD+ oxidoreductase (rxn00543_c0), EC 1.1.1.1
   NAD + Ethanol ⇌ H+ + NADH + Acetaldehyde  (cytosol)
   Genes: CP102277_1_1057 or CP102277_1_1377 or CP102277_1_2149

2. Glycerol:NAD+ oxidoreductase (rxn00763_c0), EC 1.1.1.21
   NAD + Glycerol ⇌ H+ + NADH + D-Glyceraldehyde  (cytosol)
   Genes: CP102277_1_1057 or CP102277_1_1377 or CP102277_1_2033 or CP102277_1_2149 or CP102277_1_2220

3. Retinol:NAD+ oxidoreductase (rxn01530_c0), EC 1.1.1.1
   NAD + Retinol ⇌ H+ + NADH + Retinal  (cytosol)
   Genes: CP102277_1_1057 or CP102277_1_1377 or CP102277_1_2149

4. (R)-Mevalonate:NAD+ oxidoreductase (rxn01608_c0), EC 1.1.1.1
   NADH + Mevaldate → NAD + Mevalonic acid  (cytosol)
   Genes: CP102277_1_1057 or CP102277_1_1377 or CP102277_1_2149

5. Propane-1,3-diol:NAD+ 1-oxidoreductase (rxn01710_c0), EC 1.1.1.1
   H+ + NADH + Propanal ⇌ NAD + Optal  (cytosol)
   Genes: CP102277_1_1057 or CP102277_1_1377 or CP102277_1_2149

6. Phenylethylalcohol:NAD+ oxidoreductase (rxn01902_c0), EC 1.1.1.1
   NAD + 2-phenylethanol ⇌ H+ + NADH + alpha-Tolualdehyde  (cytosol)
   Genes: CP102277_1_1057 or CP102277_1_1377 or CP102277_1_2149

7. 4-Hydroxyphenylethanol:NAD+ oxidoreductase (rxn02996_c0), EC 1.1.1.1
   NAD + Tyrosol ⇌ H+ + NADH + 4-Hydroxyphenylacetaldehyde  (cytosol)
   Genes: CP102277_1_1057 or CP102277_1_1377 or CP102277_1_2149

8. rxn03282 (rxn03282_c0), EC 1.1.1.1
   NAD + 5beta-Cholestane-3alpha,7alpha,26-triol ⇌ H+ + NADH + 3alpha,7alpha-Dihydroxy-5beta-cholestan-26-al  (cytosol)
   Genes: CP102277_1_1057 or CP102277_1_1377 or CP102277_1_2149

9. 3,4-Dihydroxyphenylethyleneglycol:NAD+ oxidoreductase (rxn03333_c0), EC 1.1.1.1
   NAD + 3,4-Dihydroxyphenylethyleneglycol ⇌ H+ + NADH + 3,4-Dihydroxymandelaldehyde  (cytosol)
   Genes: CP102277_1_1057 or CP102277_1_1377 or CP102277_1_2149

10. 3-Methylbutanol:NAD(P) oxidoreductase (rxn03955_c0), EC 1.1.1.1
   NAD + Isoamyl alcohol ⇌ H+ + NADH + 3-Methylbutanal  (cytosol)
   Genes: CP102277_1_1057 or CP102277_1_1377 or CP102277_1_2149

11. 1-hydroxymethylnaphthalene:NAD+ oxidoreductase (rxn04726_c0), EC 1.1.1.1
   NAD + 1-Naphthalenemethanol ⇌ H+ + NADH + 1-Naphthaldehyde  (cytosol)
   Genes: CP102277_1_1057 or CP102277_1_1377 or CP102277_1_2149

12. (2-naphthyl)methanol:NAD+ oxidoreductase (rxn04736_c0), EC 1.1.1.1
   NAD + (2-Naphthyl)methanol ⇌ H+ + NADH + 2-Naphthaldehyde  (cytosol)
   Genes: CP102277_1_1057 or CP102277_1_1377 or CP102277_1_2149

13. Trichloroethanol:NAD+ oxidoreductase (rxn04908_c0), EC 1.1.1.1
   H+ + NADH + Chloral hydrate → H2O + NAD + Trichloroethanol  (cytosol)
   Genes: CP102277_1_1057 or CP102277_1_1377 or CP102277_1_2149

14. alcophosphamide:NAD+ oxidoreductase (rxn11809_c0), EC 1.1.1.1
   H+ + NADH + Aldophosphamide ⇌ NAD + Alcophosphamide  (cytosol)
   Genes: CP102277_1_1057 or CP102277_1_1377 or CP102277_1_2149

15. 2-phenyl-1,3-propanediol monocarbamate:NAD+ oxidoreductase (rxn11834_c0), EC 1.1.1.1
   NAD + 2-Phenyl-1,3-propanediol monocarbamate ⇌ H+ + NADH + 3-Carbamoyl-2-phenylpropionaldehyde  (cytosol)
   Genes: CP102277_1_1057 or CP102277_1_1377 or CP102277_1_2149

16. 4-hydroxy-5-phenyltetrahydro-1,3-oxazin-2-one:NAD+ oxidoreductase (rxn11838_c0), EC 1.1.1.1
   NAD + 4-Hydroxy-5-phenyltetrahydro-1,3-oxazin-2-one ⇌ H+ + NADH + 5-Phenyl-1,3-oxazinane-2,4-dione  (cytosol)
   Genes: CP102277_1_1057 or CP102277_1_1377 or CP102277_1_2149

17. trans-3-Chloro-2-propene-1-ol:NAD+ oxidoreductase (rxn14054_c0), EC 1.1.1.1
   NAD + trans-3-Chloro-2-propene-1-ol ⇌ H+ + NADH + 3-Chloroallyl aldehyde  (cytosol)
   Genes: CP102277_1_1057 or CP102277_1_1377 or CP102277_1_2149

18. cis-3-Chloro-2-propene-1-ol:NAD+ oxidoreductase (rxn14089_c0), EC 1.1.1.1
   NAD + cis-3-Chloro-2-propene-1-ol ⇌ H+ + NADH + cis-3-Chloroallyl aldehyde  (cytosol)
   Genes: CP102277_1_1057 or CP102277_1_1377 or CP102277_1_2149

19. pyruvate ferredoxin oxidoreductase (rxn05938_c0), EC 1.2.7.1
   H+ + CO2 + Acetyl-CoA + 2 Reducedferredoxin ⇌ Pyruvate + CoA + 2 Oxidizedferredoxin  (cytosol)

20. PDH2 (rxn10951_c0), EC 1.2.7.1
   2 H+ + Pyruvate + FMN + CoA → CO2 + Acetyl-CoA + FMNH2  (cytosol)

21. 2-oxobutanoate:ferredoxin 2-oxidoreductase (CoA-propionylating) (rxn05940_c0), EC 1.2.7.1
   CoA + 2-Oxobutyrate + 2 Oxidizedferredoxin → H+ + CO2 + Propionyl-CoA + 2 Reducedferredoxin  (cytosol)